A KEGG organism pathway
Organism: Psychrobacter sp. P2G3 (Prokaryotes > Bacteria > other Gammaproteobacteria > Psychrobacter)
Genes are placed on KEGG's reference pathway by orthology. The organism may not use every step.

## Reactions
  4-Fumarylacetoacetate => Fumarate + Acetoacetate. Acetoacetate + Fumarate <=> 4-Fumarylacetoacetate + H2O (R01364, EC 3.7.1.2). Catalysed by fumarylacetoacetase: AK823_05115.
  Acrylamide => Acrylic acid. Acrylic acid + Ammonia <=> Acrylamide + H2O (R05551, EC 3.5.1.4). Catalysed by amidase: AK823_02570, AK823_07265.
  2-Phenylacetamide => Phenylacetic acid. 2-Phenylacetamide + H2O <=> Phenylacetic acid + Ammonia (R02540, EC 3.5.1.4). Catalysed by amidase: AK823_02570, AK823_07265.

Name of this pathway: Styrene degradation - Psychrobacter sp. P2G3
KEGG pathway pspg00643
Class: Metabolism > Xenobiotics biodegradation and metabolism
